Biosynthesis of unsaturated fatty acids in an organism or community that the file does not name
Subsystem of model_bm_6 (elifesciences-publications/Brugia_metabolic_network), a genome-scale metabolic model of an organism or community that the file does not name. It holds 12 reactions.
The model file names no subsystems; reactions are grouped by the subsystem or pathway that their identifiers have in BiGG, VMH, KEGG or MetaCyc, so a group may be only a fragment of its pathway.

- Oxygen + 2 Ferrocytochrome b5 + Linoleoyl-CoA => 2 H2O + 2 Ferricytochrome b5 + gamma-Linolenoyl-CoA in the cytosol. Linoleoyl-CoA, hydrogen-donor:oxygen oxidoreductase, no gene assigned.
- H+ + Malonyl-CoA + Palmitoyl-CoA => CoA + CO2 + 3-Oxostearoyl-CoA in the cytosol. rxn07572, no gene assigned.
- NADPH + H+ + 3-Oxostearoyl-CoA <=> NADP+ + 3-Hydroxyoctadecanoyl-CoA in the cytosol. rxn07573, no gene assigned.
- 3-Hydroxyoctadecanoyl-CoA <=> H2O + (2E)-Octadecenoyl-CoA in the cytosol. enoyl-coa hydratase (c18:0), no gene assigned.
- NADPH + H+ + (2E)-Octadecenoyl-CoA => NADP+ + Stearoyl-CoA in the cytosol. octadecanoyl-CoA:NADP+ trans-2-oxidoreductase, no gene assigned.
- H2O + Stearoyl-CoA => CoA + H+ + Octadecanoic acid in the cytosol. stearoyl-CoA hydrolase, no gene assigned.
- FAD + (6Z,9Z,12Z,15Z,18Z,21Z)-Tetracosahexaenoyl-CoA => FADH2 + (2E,6Z,9Z,12Z,15Z,18Z,21Z)-Tetracosahepta-2,6,9,12,15,18,21-enoyl-CoA in the mitochondrion. rxn07724, no gene assigned.
- CoA + (6Z,9Z,12Z,15Z,18Z,21Z)-3-Oxotetracosahexa-6,9,12,15,18,21-enoyl-CoA => Acetyl-CoA + (4Z,7Z,10Z,13Z,16Z,19Z)-Docosahexaenoyl-CoA in the cytosol. rxn07727, no gene assigned.
- FAD + (6Z,9Z,12Z,15Z,18Z)-Tetracosapentaenoyl-CoA => FADH2 + (2E,6Z,9Z,12Z,15Z,18Z)-Tetracosahexa-2,6,9,12,15,18-enoyl-CoA in the mitochondrion. rxn07740, no gene assigned.
- CoA + (6Z,9Z,12Z,15Z,18Z)-3-Oxotetracosapenta-6,9,12,15,18-enoyl-CoA => Acetyl-CoA + (4Z,7Z,10Z,13Z,16Z)-Docosapentaenoyl-CoA in the cytosol. rxn07743, no gene assigned.
- H2O + Linoleoyl-CoA => CoA + H+ + Linoleate in the cytosol. linoleoyl-CoA hydrolase, no gene assigned.
- H2O + Arachidonyl-CoA => CoA + H+ + Arachidonate in the cytosol. arachidonyl-CoA hydrolase, no gene assigned.